A KEGG organism pathway
Organism: Chryseobacterium sp. T16E-39 (Prokaryotes > Bacteria > Bacteroidota > Chryseobacterium)
Projected from a reference pathway through KEGG orthologs, so not all of it need apply to this organism.

Reactions:
- UDP-N-acetyl-alpha-D-glucosamine => UDP-N-acetyl-3-(1-carboxyvinyl)-D-glucosamine. Phosphoenolpyruvate + UDP-N-acetyl-alpha-D-glucosamine <=> UDP-N-acetyl-3-(1-carboxyvinyl)-D-glucosamine + Orthophosphate (R00660, EC 2.5.1.7). Catalysed by UDP-N-acetylglucosamine 1-carboxyvinyltransferase: murA (CEY12_10450).
- UDP-N-acetyl-3-(1-carboxyvinyl)-D-glucosamine => UDP-N-acetylmuramate. UDP-N-acetylmuramate + NAD+ <=> UDP-N-acetyl-3-(1-carboxyvinyl)-D-glucosamine + NADH + H+ (R03191, EC 1.3.1.98). Catalysed by UDP-N-acetylmuramate dehydrogenase: CEY12_10495.
- UDP-N-acetylmuramate => UDP-N-acetylmuramoyl-L-alanine. ATP + UDP-N-acetylmuramate + L-Alanine <=> ADP + Orthophosphate + UDP-N-acetylmuramoyl-L-alanine (R03193, EC 6.3.2.8). Catalysed by UDP-N-acetylmuramate--alanine ligase: CEY12_14035.
- UDP-N-acetylmuramoyl-L-alanine => UDP-N-acetylmuramoyl-L-alanyl-D-glutamate. ATP + UDP-N-acetylmuramoyl-L-alanine + D-Glutamate <=> ADP + Orthophosphate + UDP-N-acetylmuramoyl-L-alanyl-D-glutamate (R02783, EC 6.3.2.9). Catalysed by UDP-N-acetylmuramoylalanine--D-glutamate ligase: murD (CEY12_14015).
- UDP-N-acetylmuramoyl-L-alanyl-gamma-D-glutamyl-L-lysine + D-Alanyl-D-alanine => UDPMurNAc(oyl-L-Ala-D-gamma-Glu-L-Lys-D-Ala-D-Ala). ATP + UDP-N-acetylmuramoyl-L-alanyl-gamma-D-glutamyl-L-lysine + D-Alanyl-D-alanine <=> ADP + Orthophosphate + UDPMurNAc(oyl-L-Ala-D-gamma-Glu-L-Lys-D-Ala-D-Ala) (R04573, EC 6.3.2.10). Catalysed by Alr-MurF fusion protein: CEY12_14540; UDP-N-acetylmuramoyl-tripeptide--D-alanyl-D-alanine ligase: CEY12_08225.
- UDPMurNAc(oyl-L-Ala-D-gamma-Glu-L-Lys-D-Ala-D-Ala) + di-trans,poly-cis-Undecaprenyl phosphate => MurAc(oyl-L-Ala-D-gamma-Glu-L-Lys-D-Ala-D-Ala)-diphospho-undecaprenol. UDPMurNAc(oyl-L-Ala-D-gamma-Glu-L-Lys-D-Ala-D-Ala) + di-trans,poly-cis-Undecaprenyl phosphate <=> UMP + MurAc(oyl-L-Ala-D-gamma-Glu-L-Lys-D-Ala-D-Ala)-diphospho-undecaprenol (R05629, EC 2.7.8.13). Catalysed by phospho-N-acetylmuramoyl-pentapeptide-transferase: CEY12_14010.
- MurAc(oyl-L-Ala-D-gamma-Glu-L-Lys-D-Ala-D-Ala)-diphospho-undecaprenol => Undecaprenyl-diphospho-N-acetylmuramoyl-(N-acetylglucosamine)-L-alanyl-gamma-D-glutamyl-L-lysyl-D-alanyl-D-alanine. MurAc(oyl-L-Ala-D-gamma-Glu-L-Lys-D-Ala-D-Ala)-diphospho-undecaprenol + UDP-N-acetyl-alpha-D-glucosamine <=> Undecaprenyl-diphospho-N-acetylmuramoyl-(N-acetylglucosamine)-L-alanyl-gamma-D-glutamyl-L-lysyl-D-alanyl-D-alanine + UDP (R05662, EC 2.4.1.227). Catalysed by UDP-N-acetylglucosamine--N-acetylmuramyl-(pentapeptide) pyrophosphoryl-undecaprenol N-acetylglucosamine transferase: murG (CEY12_14025).
- UDP-N-acetylmuramoyl-L-alanyl-D-glutamate => UDP-N-acetylmuramoyl-L-alanyl-gamma-D-glutamyl-meso-2,6-diaminopimelate. ATP + UDP-N-acetylmuramoyl-L-alanyl-D-glutamate + meso-2,6-Diaminoheptanedioate <=> ADP + Orthophosphate + UDP-N-acetylmuramoyl-L-alanyl-gamma-D-glutamyl-meso-2,6-diaminopimelate (R02788, EC 6.3.2.13). Catalysed by UDP-N-acetylmuramoyl-L-alanyl-D-glutamate--2,6-diaminopimelate ligase: CEY12_14000.
- UDP-N-acetylmuramoyl-L-alanyl-gamma-D-glutamyl-meso-2,6-diaminopimelate + D-Alanyl-D-alanine => UDP-N-acetylmuramoyl-L-alanyl-D-glutamyl-6-carboxy-L-lysyl-D-alanyl-D-alanine. ATP + UDP-N-acetylmuramoyl-L-alanyl-gamma-D-glutamyl-meso-2,6-diaminopimelate + D-Alanyl-D-alanine <=> ADP + Orthophosphate + UDP-N-acetylmuramoyl-L-alanyl-D-glutamyl-6-carboxy-L-lysyl-D-alanyl-D-alanine (R04617, EC 6.3.2.10). Catalysed by Alr-MurF fusion protein: CEY12_14540; UDP-N-acetylmuramoyl-tripeptide--D-alanyl-D-alanine ligase: CEY12_08225.
- UDP-N-acetylmuramoyl-L-alanyl-D-glutamyl-6-carboxy-L-lysyl-D-alanyl-D-alanine + di-trans,poly-cis-Undecaprenyl phosphate => Undecaprenyl-diphospho-N-acetylmuramoyl-L-alanyl-D-glutamyl-meso-2,6-diaminopimeloyl-D-alanyl-D-alanine. UDP-N-acetylmuramoyl-L-alanyl-D-glutamyl-6-carboxy-L-lysyl-D-alanyl-D-alanine + di-trans,poly-cis-Undecaprenyl phosphate <=> UMP + Undecaprenyl-diphospho-N-acetylmuramoyl-L-alanyl-D-glutamyl-meso-2,6-diaminopimeloyl-D-alanyl-D-alanine (R05630, EC 2.7.8.13). Catalysed by phospho-N-acetylmuramoyl-pentapeptide-transferase: CEY12_14010.
- Undecaprenyl-diphospho-N-acetylmuramoyl-L-alanyl-D-glutamyl-meso-2,6-diaminopimeloyl-D-alanyl-D-alanine => Undecaprenyl-diphospho-N-acetylmuramoyl-(N-acetylglucosamine)-L-alanyl-D-glutamyl-meso-2,6-diaminopimeloyl-D-alanyl-D-alanine. Undecaprenyl-diphospho-N-acetylmuramoyl-L-alanyl-D-glutamyl-meso-2,6-diaminopimeloyl-D-alanyl-D-alanine + UDP-N-acetyl-alpha-D-glucosamine <=> Undecaprenyl-diphospho-N-acetylmuramoyl-(N-acetylglucosamine)-L-alanyl-D-glutamyl-meso-2,6-diaminopimeloyl-D-alanyl-D-alanine + UDP (R05032, EC 2.4.1.227). Catalysed by UDP-N-acetylglucosamine--N-acetylmuramyl-(pentapeptide) pyrophosphoryl-undecaprenol N-acetylglucosamine transferase: murG.
- UDP-N-acetyl-3-(1-carboxyvinyl)-D-glucosamine => UDP-N-acetylmuramate. UDP-N-acetylmuramate + NADP+ <=> UDP-N-acetyl-3-(1-carboxyvinyl)-D-glucosamine + NADPH + H+ (R03192, EC 1.3.1.98). Catalysed by UDP-N-acetylmuramate dehydrogenase: CEY12_10495.
- D-Alanine <=> D-Alanyl-D-alanine. ATP + 2 D-Alanine <=> ADP + Orthophosphate + D-Alanyl-D-alanine (R01150, EC 6.3.2.4). Catalysed by D-alanine-D-alanine ligase: CEY12_17920.
- di-trans,poly-cis-Undecaprenol => di-trans,poly-cis-Undecaprenyl phosphate. ATP + di-trans,poly-cis-Undecaprenol <=> ADP + di-trans,poly-cis-Undecaprenyl phosphate (R05626, EC 2.7.1.66). Catalysed by undecaprenol kinase: CEY12_06885.
- trans,trans-Farnesyl diphosphate => di-trans,poly-cis-Undecaprenyl diphosphate. trans,trans-Farnesyl diphosphate + 8 Isopentenyl diphosphate <=> di-trans,poly-cis-Undecaprenyl diphosphate + 8 Diphosphate (R06447, EC 2.5.1.31). Catalysed by undecaprenyl diphosphate synthase: uppS (CEY12_12690).
- di-trans,poly-cis-Undecaprenyl diphosphate => di-trans,poly-cis-Undecaprenyl phosphate. di-trans,poly-cis-Undecaprenyl diphosphate + H2O <=> di-trans,poly-cis-Undecaprenyl phosphate + Orthophosphate (R05627, EC 3.6.1.27). Catalysed by undecaprenyl-diphosphatase: CEY12_21395; undecaprenyl-diphosphatase: CEY12_00340.

Other genes on the map:
- CEY12_07100: monofunctional biosynthetic peptidoglycan transglycosylase [K03814; EC 2.4.99.28]
- CEY12_15285: peptidoglycan glycosyltransferase [K05366; EC 2.4.99.28, 3.4.16.4]
- CEY12_15370: peptidoglycan glycosyltransferase [K05515; EC 3.4.16.4]
- CEY12_13995: peptidoglycan glycosyltransferase [K03587; EC 3.4.16.4]
- dacB (CEY12_21580): D-alanyl-D-alanine carboxypeptidase/D-alanyl-D-alanine-endopeptidase [K07259; EC 3.4.16.4, 3.4.21.-]
- dacB (CEY12_05435): D-alanyl-D-alanine carboxypeptidase/D-alanyl-D-alanine-endopeptidase [K07259; EC 3.4.16.4, 3.4.21.-]

This pathway is Peptidoglycan biosynthesis - Chryseobacterium sp. T16E-39.
KEGG pathway chry00550
Class: Metabolism > Glycan biosynthesis and metabolism

Peptidoglycan is a macromolecule made of long aminosugar strands cross-linked by short peptides. It forms the cell wall in bacteria surrounding the cytoplasmic membrane. The glycan strands are typically comprised of repeating N-acetylglucosamine (GlcNAc) and N-acetylmuramic acid (MurNAc) disaccharides. Each MurNAc is linked to a peptide of three to five amino acid residues. Disaccharide subunits are first assembled on the cytoplasmic side of the bacterial membrane on a polyisoprenoid anchor (lipid I and II). Polymerization of disaccharide subunits by transglycosylases and cross-linking of glycan strands by transpeptidases occur on the other side of the membrane. Bacterial cell wall biosynthesis inhibitors form a major class of antibiotics.
